Tyrosine metabolism - Bacillus sp. CRB-7
KEGG pathway bcrb00350
Organism: Bacillus sp. CRB-7
The steps and any description are KEGG's general ones. This genome's genes are matched to them by orthology.
Only part of this genome's gene assignments is listed here.
Class: Metabolism > Amino acid metabolism

Reactions:
  L-Tyrosine <=> 3-(4-Hydroxyphenyl)pyruvate. L-Tyrosine + 2-Oxoglutarate <=> 3-(4-Hydroxyphenyl)pyruvate + L-Glutamate (R00734, EC 2.6.1.1, 2.6.1.9). Catalysed by aspartate aminotransferase: aspB (K8M08_06090); histidinol-phosphate aminotransferase: hisC (K8M08_06225), hisC (K8M08_26510).
  3,4-Dihydroxyphenylethyleneglycol <=> 3,4-Dihydroxymandelaldehyde. 3,4-Dihydroxyphenylethyleneglycol + NAD+ <=> 3,4-Dihydroxymandelaldehyde + NADH + H+ (R04880, EC 1.1.1.1). Catalysed by acetaldehyde dehydrogenase / alcohol dehydrogenase: adhE (K8M08_19170).
